Transport, extracellular in Staphylococcus aureus subsp aureus EMRSA16 (part 1 of 2)
Subsystem of AGORA2 Staphylococcus aureus subsp aureus EMRSA16, a genome-scale metabolic model of Staphylococcus aureus subsp aureus EMRSA16, version 2.01. It holds 189 reactions and 147 genes.

1. 2-Oxobutanoate transport via proton symport, reversible (2OBUTt2r)
   2-Oxobutanoate [extracellular space] + H+ [extracellular space] ⇌ 2-Oxobutanoate [cytosol] + H+ [cytosol]

2. Acetaldehyde Reversible Transport (ACALDt)
   Acetaldehyde [extracellular space] ⇌ Acetaldehyde [cytosol]

3. N-Acetyl-D-glucosamine transport via PEP:Pyr PTS (ACGApts), EC 2.7.1.69
   N-acetyl-D-glucosamine [extracellular space] + Phosphoenolpyruvate [cytosol] → N-acetyl-D-glucosamine 6-phosphate(2-) [cytosol] + Pyruvate [cytosol]
   Genes: SIAG_RS09900 and unknown gene and (SIAG_RS06185 or SIAG_RS13390) and (SIAG_RS13390 or SIAG_RS06185)

4. N-acetylneuraminic acid uptake via ABC transporter (ACNAMabc)
   N-acetylneuraminate [extracellular space] + ATP [cytosol] + H2O [cytosol] → N-acetylneuraminate [cytosol] + ADP [cytosol] + H+ [cytosol] + phosphate [cytosol]

5. R acetoin diffusion (ACTNdiff)
   (R)-Acetoin [extracellular space] ⇌ (R)-Acetoin [cytosol]

6. acetate transporter (ACtr)
   Acetate [extracellular space] ⇌ Acetate [cytosol]

7. Adenosine Transport Cnt3 (ADNCNT3tc)
   Adenosine [extracellular space] + H+ [extracellular space] ⇌ Adenosine [cytosol] + H+ [cytosol]
   Genes: SIAG_RS07435

8. 2-oxoglutarate reversible transport via symport (AKGt2r)
   2-Oxoglutarate [extracellular space] + H+ [extracellular space] ⇌ 2-Oxoglutarate [cytosol] + H+ [cytosol]
   Genes: SIAG_RS18275

9. L-alanyl-L-aspartate transport via ABC system (ALAASPabc)
   L-alanyl-L-aspartate [extracellular space] + ATP [cytosol] + H2O [cytosol] → ADP [cytosol] + L-alanyl-L-aspartate [cytosol] + H+ [cytosol] + phosphate [cytosol]
   Genes: (SIAG_RS09415 or SIAG_RS09440) or (SIAG_RS09450 or SIAG_RS09405) or (SIAG_RS09435 or SIAG_RS09410) or SIAG_RS17210 or (SIAG_RS09425 or SIAG_RS09420 or SIAG_RS09430 or SIAG_RS06040)

10. L-alanyl-L-glutamine transport via ABC system (ALAGLNabc)
   L-alanyl-L-glutamine [extracellular space] + ATP [cytosol] + H2O [cytosol] → ADP [cytosol] + L-alanyl-L-glutamine [cytosol] + H+ [cytosol] + phosphate [cytosol]
   Genes: (SIAG_RS09415 or SIAG_RS09440) or (SIAG_RS09405 or SIAG_RS09450) or (SIAG_RS09435 or SIAG_RS09410) or SIAG_RS17210 or (SIAG_RS09430 or SIAG_RS09420 or SIAG_RS09425 or SIAG_RS06040)

11. L-alanyl-L-glutamate transport via ABC system (ALAGLUabc)
   L-alanyl-L-glutamate [extracellular space] + ATP [cytosol] + H2O [cytosol] → ADP [cytosol] + L-alanyl-L-glutamate [cytosol] + H+ [cytosol] + phosphate [cytosol]
   Genes: (SIAG_RS09415 or SIAG_RS09440) or (SIAG_RS09450 or SIAG_RS09405) or (SIAG_RS09435 or SIAG_RS09410) or SIAG_RS17210 or (SIAG_RS06040 or SIAG_RS09425 or SIAG_RS09430 or SIAG_RS09420)

12. L-alanylglycine transport via ABC system (ALAGLYabc)
   L-alanylglycine [extracellular space] + ATP [cytosol] + H2O [cytosol] → ADP [cytosol] + L-alanylglycine [cytosol] + H+ [cytosol] + phosphate [cytosol]
   Genes: (SIAG_RS09415 or SIAG_RS09440) or (SIAG_RS09450 or SIAG_RS09405) or (SIAG_RS09410 or SIAG_RS09435) or SIAG_RS17210 or (SIAG_RS09430 or SIAG_RS09420 or SIAG_RS09425 or SIAG_RS06040)

13. L-alanyl-L-histidine transport via ABC system (ALAHISabc)
   L-alanyl-L-histidine [extracellular space] + ATP [cytosol] + H2O [cytosol] → ADP [cytosol] + L-alanyl-L-histidine [cytosol] + H+ [cytosol] + phosphate [cytosol]
   Genes: (SIAG_RS09440 or SIAG_RS09415) or (SIAG_RS09450 or SIAG_RS09405) or (SIAG_RS09435 or SIAG_RS09410) or SIAG_RS17210 or (SIAG_RS09425 or SIAG_RS09420 or SIAG_RS09430 or SIAG_RS06040)

14. L-alanyl-L-leucine transport via ABC system (ALALEUabc)
   L-alanyl-L-leucine [extracellular space] + ATP [cytosol] + H2O [cytosol] → ADP [cytosol] + L-alanyl-L-leucine [cytosol] + H+ [cytosol] + phosphate [cytosol]
   Genes: (SIAG_RS09440 or SIAG_RS09415) or (SIAG_RS09450 or SIAG_RS09405) or (SIAG_RS09410 or SIAG_RS09435) or SIAG_RS17210 or (SIAG_RS06040 or SIAG_RS09425 or SIAG_RS09430 or SIAG_RS09420)

15. Transport of Alanine via Pat4 (ALAPAT4te)
   L-alanine [extracellular space] ⇌ L-alanine [cytosol]
   Genes: 585154.3.1720.peg or 585154.3.2510.peg

16. L-alanyl-L-threonine transport via ABC system (ALATHRabc)
   L-alanyl-L-threonine [extracellular space] + ATP [cytosol] + H2O [cytosol] → ADP [cytosol] + L-alanyl-L-threonine [cytosol] + H+ [cytosol] + phosphate [cytosol]
   Genes: (SIAG_RS09440 or SIAG_RS09415) or (SIAG_RS09405 or SIAG_RS09450) or (SIAG_RS09435 or SIAG_RS09410) or SIAG_RS17210 or (SIAG_RS06040 or SIAG_RS09420 or SIAG_RS09430 or SIAG_RS09425)

17. L-alanine transport in via proton symport (ALAt2)
   L-alanine [extracellular space] + H+ [extracellular space] → L-alanine [cytosol] + H+ [cytosol]
   Genes: SIAG_RS11335

18. Alanine-Sodium Symporter (ALAt4)
   L-alanine [extracellular space] + Sodium [extracellular space] → L-alanine [cytosol] + Sodium [cytosol]
   Genes: SIAG_RS09545

19. arbutin transport via PEP:Pyr PTS (ARBTpts)
   Arbutin [extracellular space] + Phosphoenolpyruvate [cytosol] → Arbutin 6-phosphate [cytosol] + Pyruvate [cytosol]
   Genes: unknown genes and SIAG_RS09900 and unknown genes

20. L-arabinose transport via ABC system (ARBabc), EC 3.6.3.17
   L-arabinose [extracellular space] + ATP [cytosol] + H2O [cytosol] → ADP [cytosol] + L-arabinose [cytosol] + H+ [cytosol] + phosphate [cytosol]
   Genes: SIAG_RS05915

21. arsenobetaine transport in via ABC system (ARSENBabc)
   Arsenobetaine [extracellular space] + ATP [cytosol] + H2O [cytosol] → ADP [cytosol] + Arsenobetaine [cytosol] + H+ [cytosol] + phosphate [cytosol]
   Genes: SIAG_RS08565 and unknown genes

22. arsenobetaine transport in via proton symport (ARSENBt2)
   Arsenobetaine [extracellular space] + H+ [extracellular space] ⇌ Arsenobetaine [cytosol] + H+ [cytosol]
   Genes: SIAG_RS11300 or SIAG_RS15835

23. arsenite transport via diffusion (ASO3t)
   arsenite [extracellular space] ⇌ arsenite [cytosol]
   Genes: SIAG_RS08225 or SIAG_RS13635

24. Arsenate transport via permease (ASO4t)
   arsenate [extracellular space] ⇌ arsenate [cytosol]
   Genes: SIAG_RS13635 or SIAG_RS08225

25. L-aspartate transport via ABC system (ASPabc), EC 3.6.3.21
   L-aspartate [extracellular space] + ATP [cytosol] + H2O [cytosol] → ADP [cytosol] + L-aspartate [cytosol] + H+ [cytosol] + phosphate [cytosol]
   Genes: unknown genes and SIAG_RS11455

26. L-aspartate reversible transport via proton symport (ASPt2r)
   L-aspartate [extracellular space] + H+ [extracellular space] ⇌ L-aspartate [cytosol] + H+ [cytosol]
   Genes: SIAG_RS16810

27. Biotin transport via ABC system (BTNabc)
   ATP [cytosol] + Biotin [extracellular space] + H2O [cytosol] → ADP [cytosol] + Biotin [cytosol] + H+ [cytosol] + phosphate [cytosol]

28. Benzamide transport via proton symport (BZAMt2r)
   Benzamide [extracellular space] + H+ [extracellular space] ⇌ Benzamide [cytosol] + H+ [cytosol]

29. beta-glucuronidase reaction product export Benzoate (BZte)
   benzoate [cytosol] → benzoate [extracellular space]

30. Calcium transport via proton antiport, irreversible (CAt4i)
   calcium(2+) [extracellular space] + H+ [cytosol] → calcium(2+) [cytosol] + H+ [extracellular space]

31. cadmium transport out via ABC system (CD2abc1), EC 3.6.3.3, 3.6.3.46
   ATP [cytosol] + Cadmium [cytosol] + H2O [cytosol] → ADP [cytosol] + Cadmium [extracellular space] + H+ [cytosol] + phosphate [cytosol]
   Genes: SIAG_RS08300 or SIAG_RS17610

32. L-cysteinylglycine transport via ABC system (CGLYabc)
   ATP [cytosol] + L-cysteinylglycine [extracellular space] + H2O [cytosol] → ADP [cytosol] + L-cysteinylglycine [cytosol] + H+ [cytosol] + phosphate [cytosol]
   Genes: (SIAG_RS09415 or SIAG_RS09440) or (SIAG_RS09450 or SIAG_RS09405) or (SIAG_RS09435 or SIAG_RS09410) or SIAG_RS17210 or (SIAG_RS06040 or SIAG_RS09430 or SIAG_RS09420 or SIAG_RS09425)

33. choline transport via ABC system (CHLabc)
   ATP [cytosol] + Choline [extracellular space] + H2O [cytosol] → ADP [cytosol] + Choline [cytosol] + H+ [cytosol] + phosphate [cytosol]
   Genes: (SIAG_RS17130 and SIAG_RS17125 and SIAG_RS17115 and SIAG_RS17120) or SIAG_RS08570

34. choline transport via proton symport, reversible (CHLt2r)
   Choline [extracellular space] + H+ [extracellular space] ⇌ Choline [cytosol] + H+ [cytosol]
   Genes: SIAG_RS17875

35. Choline ABC transport (CHOLabc)
   ATP [cytosol] + Choline sulfate [extracellular space] + H2O [cytosol] → ADP [cytosol] + Choline sulfate [cytosol] + H+ [cytosol] + phosphate [cytosol]
   Genes: SIAG_RS17130 and SIAG_RS17120 and SIAG_RS17115 and SIAG_RS17125

36. CO2 Transporter via Diffusion (CO2t)
   CO2 [extracellular space] ⇌ CO2 [cytosol]

37. cobalt transport in/out via permease (no H+) (COBALTt5)
   Co2+ [cytosol] ⇌ Co2+ [extracellular space]
   Genes: SIAG_RS16605 or SIAG_RS16775

38. L-carnitine transport via ABC system (CRNabc)
   ATP [cytosol] + L-Carnitine [extracellular space] + H2O [cytosol] → ADP [cytosol] + L-Carnitine [cytosol] + H+ [cytosol] + phosphate [cytosol]
   Genes: SIAG_RS17125 and SIAG_RS17115 and SIAG_RS17120 and SIAG_RS17130

39. Crotono-betaine ABC transport (CTBTabc)
   ATP [cytosol] + crotonobetaine [extracellular space] + H2O [cytosol] → ADP [cytosol] + crotonobetaine [cytosol] + H+ [cytosol] + phosphate [cytosol]
   Genes: SIAG_RS08565 and unknown genes

40. L-cysteine reversible transport via proton symport (CYSt2r)
   L-cysteine [extracellular space] + H+ [extracellular space] ⇌ L-cysteine [cytosol] + H+ [cytosol]

41. cytidine transport in via proton symport (CYTDt2)
   Cytidine [extracellular space] + H+ [extracellular space] → Cytidine [cytosol] + H+ [cytosol]
   Genes: SIAG_RS07435

42. Cytidine Transport in via Sodium Symport (CYTDt4)
   Cytidine [extracellular space] + Sodium [extracellular space] → Cytidine [cytosol] + Sodium [cytosol]
   Genes: SIAG_RS06410

43. diacetyl transport out via proton antiport (DACTt3)
   Diacetyl [cytosol] + H+ [extracellular space] → Diacetyl [extracellular space] + H+ [cytosol]

44. deoxyadenosine transport in via proton symport reversible (DADNt2r)
   2-deoxyadenosine [extracellular space] + H+ [extracellular space] ⇌ 2-deoxyadenosine [cytosol] + H+ [cytosol]
   Genes: unknown gene and SIAG_RS07435

45. D-Alanine Transport via Proton Symport (DALAt2r)
   D-alanine [extracellular space] + H+ [extracellular space] ⇌ D-alanine [cytosol] + H+ [cytosol]
   Genes: (SIAG_RS17080 or SIAG_RS13245) or SIAG_RS11335 or ((SIAG_RS13245 or SIAG_RS17080) and unknown gene)

46. deoxycytidine transport in via proton symport reversible (DCYTt2r)
   Deoxycytidine [extracellular space] + H+ [extracellular space] ⇌ Deoxycytidine [cytosol] + H+ [cytosol]
   Genes: SIAG_RS07435

47. Gemcitabine (2,2-difluorodeoxycytidine) Purine nucleoside ABC transporter (DFDCYTDabc)
   ATP [cytosol] + Gemcitabine [extracellular space] + H2O [cytosol] → ADP [cytosol] + Gemcitabine [cytosol] + H+ [cytosol] + phosphate [cytosol]

48. 2,2-Difluorodeoxyuridine export (DFDURIte)
   2,2-Difluorodeoxyuridine [cytosol] → 2,2-Difluorodeoxyuridine [extracellular space]

49. deoxyguanosine transport in via proton symport (DGSNt2)
   Deoxyguanosine [extracellular space] + H+ [extracellular space] → Deoxyguanosine [cytosol] + H+ [cytosol]
   Genes: SIAG_RS07435

50. deoxyinosine transport in via proton symport (DINSt2)
   Deoxyinosine [extracellular space] + H+ [extracellular space] → Deoxyinosine [cytosol] + H+ [cytosol]
   Genes: SIAG_RS07435

51. Deoxyribose transport via ABC system (DRIBabc)
   ATP [cytosol] + 2-deoxy-D-ribose [extracellular space] + H2O [cytosol] → ADP [cytosol] + 2-deoxy-D-ribose [cytosol] + H+ [cytosol] + phosphate [cytosol]
   Genes: SIAG_RS06210 and unknown genes

52. d_Serine transport via proton symport (DSERt2r)
   H+ [extracellular space] + D-serine [extracellular space] ⇌ H+ [cytosol] + D-serine [cytosol]
   Genes: SIAG_RS17080 or SIAG_RS13245

53. deoxyuridine transport in via proton symport (DURIt2)
   Deoxyuridine [extracellular space] + H+ [extracellular space] → Deoxyuridine [cytosol] + H+ [cytosol]
   Genes: SIAG_RS07435

54. D-Lactate Transport via Proton Symport (D_LACt2)
   H+ [extracellular space] + D-lactate [extracellular space] ⇌ H+ [cytosol] + D-lactate [cytosol]

55. ethanol reversible transport via proton symport (ETOHt2r)
   Ethanol [extracellular space] + H+ [extracellular space] ⇌ Ethanol [cytosol] + H+ [cytosol]

56. Fucose 1-phosphate transport via phosphate antiport (F1PPt)
   L-Fucose 1-phosphate [extracellular space] + 2 phosphate [cytosol] ⇌ L-Fucose 1-phosphate [cytosol] + 2 phosphate [extracellular space]
   Genes: SIAG_RS05955

57. iron (II) transport via ABC system (FE2abc)
   ATP [cytosol] + Fe2+ [extracellular space] + H2O [cytosol] → ADP [cytosol] + Fe2+ [cytosol] + H+ [cytosol] + phosphate [cytosol]
   Genes: SIAG_RS17725 or SIAG_RS17570

58. iron (III) transport via ABC system (FE3abc), EC 3.6.3.30
   ATP [cytosol] + Fe3+ [extracellular space] + H2O [cytosol] → ADP [cytosol] + Fe3+ [cytosol] + H+ [cytosol] + phosphate [cytosol]

59. iron III transport (FE3t4)
   Fe3+ [extracellular space] → Fe3+ [cytosol]
   Genes: SIAG_RS06555 and SIAG_RS06560

60. Ferrichrome transport via ABC module (FECRMabc)
   ATP [cytosol] + Ferrichrome [extracellular space] + H2O [cytosol] → ADP [cytosol] + Ferrichrome [cytosol] + H+ [cytosol] + phosphate [cytosol]
   Genes: (SIAG_RS08630 and SIAG_RS08635 and (SIAG_RS08620 or SIAG_RS08625)) or (unknown gene and SIAG_RS08070 and unknown genes or (SIAG_RS15790 and SIAG_RS15785) or (SIAG_RS15795 or SIAG_RS09685 or SIAG_RS05485)

61. iron (III) dicitrate transport via ABC system (FEDCabc)
   ATP [cytosol] + 2 Citrate [extracellular space] + Fe3+ [extracellular space] + H2O [cytosol] → ADP [cytosol] + 2 Citrate [cytosol] + Fe3+ [cytosol] + H+ [cytosol] + phosphate [cytosol]
   Genes: SIAG_RS07880

62. formate transport in via proton symport (FORt2r)
   Formate [extracellular space] + H+ [extracellular space] ⇌ Formate [cytosol] + H+ [cytosol]
   Genes: SIAG_RS06365 or SIAG_RS16900

63. D-fructose transport via PEP:Pyr PTS (FRUpts)
   D-Fructose [extracellular space] + Phosphoenolpyruvate [cytosol] → D-Fructose 1-phosphate [cytosol] + Pyruvate [cytosol]
   Genes: SIAG_RS08455 and SIAG_RS08455 and SIAG_RS09900 and unknown gene and SIAG_RS08455

64. Glucose-6-phosphate transport via phosphate antiport (G6Pt6_2)
   D-Glucose 6-phosphate [extracellular space] + 2 phosphate [cytosol] → D-Glucose 6-phosphate [cytosol] + 2 phosphate [extracellular space]
   Genes: SIAG_RS05955

65. Galactitol transport via PEP:Pyr PTS (GALTpts)
   galactitol [extracellular space] + Phosphoenolpyruvate [cytosol] → Galactitol 1-phosphate [cytosol] + Pyruvate [cytosol]
   Genes: SIAG_RS06085 and SIAG_RS06090 and unknown gene and SIAG_RS09900 and SIAG_RS06080

66. D-galactose transport via ABC system (GALabc), EC 3.6.3.17
   ATP [cytosol] + D-Galactose [extracellular space] + H2O [cytosol] → ADP [cytosol] + D-Galactose [cytosol] + H+ [cytosol] + phosphate [cytosol]

67. D-glucosamine transport via PEP:Pyr PTS (GAMpts)
   D-Glucosamine [extracellular space] + Phosphoenolpyruvate [cytosol] → D-Glucosamine 6-phosphate [cytosol] + Pyruvate [cytosol]
   Genes: SIAG_RS09900 and unknown gene

68. gbbtn[c] ABC transport (GBBTNabc)
   ATP [cytosol] + gamma-butyrobetaine [extracellular space] + H2O [cytosol] → ADP [cytosol] + gamma-butyrobetaine [cytosol] + H+ [cytosol] + phosphate [cytosol]
   Genes: unknown gene and SIAG_RS08565 and unknown gene

69. D-gluconate transport via proton symport, reversible (GLCNt2r)
   D-gluconate [extracellular space] + H+ [extracellular space] ⇌ D-gluconate [cytosol] + H+ [cytosol]
   Genes: SIAG_RS17345

70. D-glucose transport via ABC system (GLCabc), EC 3.6.3.17
   ATP [cytosol] + D-glucose [extracellular space] + H2O [cytosol] → ADP [cytosol] + D-glucose [cytosol] + H+ [cytosol] + phosphate [cytosol]
   Genes: SIAG_RS05915

71. D-glucose transport via PEP:Pyr PTS (GLCpts)
   D-glucose [extracellular space] + Phosphoenolpyruvate [cytosol] → D-Glucose 6-phosphate [cytosol] + Pyruvate [cytosol]
   Genes: ((SIAG_RS11640 or SIAG_RS17515 or SIAG_RS05845) and (SIAG_RS05845 or SIAG_RS17515) and (SIAG_RS05845 or SIAG_RS17515)) or (SIAG_RS09900 and unknown gene and (SIAG_RS05845 or SIAG_RS17515) and (SIAG_RS05845 or SIAG_RS17515 or SIAG_RS11640) and (SIAG_RS05845 or SIAG_RS17515)) or (SIAG_RS06065 and SIAG_RS06065)

72. L-glutamine transport via ABC system (GLNabc), EC 3.6.3.21
   ATP [cytosol] + L-glutamine [extracellular space] + H2O [cytosol] → ADP [cytosol] + L-glutamine [cytosol] + H+ [cytosol] + phosphate [cytosol]
   Genes: 585154.3.1644_25.peg or 585154.3.1895_24.peg

73. L-glutamate transport via ABC system (GLUabc), EC 3.6.3.21
   ATP [cytosol] + L-glutamate [extracellular space] + H2O [cytosol] → ADP [cytosol] + L-glutamate [cytosol] + H+ [cytosol] + phosphate [cytosol]
   Genes: (SIAG_RS11455 and unknown genes or SIAG_RS14090

74. L-glutamate transport via proton symport, reversible (GLUt2r)
   L-glutamate [extracellular space] + H+ [extracellular space] ⇌ L-glutamate [cytosol] + H+ [cytosol]
   Genes: SIAG_RS16810

75. Glycyl-L-asparagine transport via ABC system (GLYASNabc)
   ATP [cytosol] + Glycyl-L-asparagine [extracellular space] + H2O [cytosol] → ADP [cytosol] + Glycyl-L-asparagine [cytosol] + H+ [cytosol] + phosphate [cytosol]
   Genes: (SIAG_RS09440 or SIAG_RS09415) or (SIAG_RS09405 or SIAG_RS09450) or (SIAG_RS09410 or SIAG_RS09435) or SIAG_RS17210 or (SIAG_RS06040 or SIAG_RS09425 or SIAG_RS09430 or SIAG_RS09420)

76. Glycyl-L-aspartate transport via ABC system (GLYASPabc)
   ATP [cytosol] + Glycyl-L-aspartate [extracellular space] + H2O [cytosol] → ADP [cytosol] + Glycyl-L-aspartate [cytosol] + H+ [cytosol] + phosphate [cytosol]
   Genes: (SIAG_RS09440 or SIAG_RS09415) or (SIAG_RS09405 or SIAG_RS09450) or (SIAG_RS09410 or SIAG_RS09435) or SIAG_RS17210 or (SIAG_RS06040 or SIAG_RS09420 or SIAG_RS09430 or SIAG_RS09425)

77. Glycine betaine transport via ABC system (GLYBabc)
   ATP [cytosol] + glycine betaine [extracellular space] + H2O [cytosol] → ADP [cytosol] + glycine betaine [cytosol] + H+ [cytosol] + phosphate [cytosol]
   Genes: (unknown gene and SIAG_RS08565 and unknown gene) or SIAG_RS08565

78. Glycine betaine transport via proton symport, reversible (GLYBt2r)
   glycine betaine [extracellular space] + H+ [extracellular space] ⇌ glycine betaine [cytosol] + H+ [cytosol]
   Genes: SIAG_RS11300 or SIAG_RS15835

79. glycerol-3-phosphate transport in via proton symport irreversible (GLYC3Pti)
   Glycerol 3-phosphate [extracellular space] + H+ [extracellular space] → Glycerol 3-phosphate [cytosol] + H+ [cytosol]
   Genes: SIAG_RS06525

80. Gly-Cys ABC transporter (GLYCYSabc)
   ATP [cytosol] + Gly-Cys [extracellular space] + H2O [cytosol] → ADP [cytosol] + Gly-Cys [cytosol] + H+ [cytosol] + phosphate [cytosol]
   Genes: (SIAG_RS09440 or SIAG_RS09415) or (SIAG_RS09450 or SIAG_RS09405) or (SIAG_RS09435 or SIAG_RS09410) or SIAG_RS17210 or (SIAG_RS06040 or SIAG_RS09425 or SIAG_RS09430 or SIAG_RS09420)

81. Glycerol Transport via Channel (GLYCt)
   Glycerol [cytosol] ⇌ Glycerol [extracellular space]
   Genes: SIAG_RS10940

82. Glycyl-L-glutamine transport via ABC system (GLYGLNabc)
   ATP [cytosol] + Glycyl-L-glutamine [extracellular space] + H2O [cytosol] → ADP [cytosol] + Glycyl-L-glutamine [cytosol] + H+ [cytosol] + phosphate [cytosol]
   Genes: (SIAG_RS09440 or SIAG_RS09415) or (SIAG_RS09405 or SIAG_RS09450) or (SIAG_RS09435 or SIAG_RS09410) or SIAG_RS17210 or (SIAG_RS06040 or SIAG_RS09420 or SIAG_RS09430 or SIAG_RS09425)

83. Glycyl-L-glutamate transport via ABC system (GLYGLUabc)
   ATP [cytosol] + Glycyl-L-glutamate [extracellular space] + H2O [cytosol] → ADP [cytosol] + Glycyl-L-glutamate [cytosol] + H+ [cytosol] + phosphate [cytosol]
   Genes: (SIAG_RS09440 or SIAG_RS09415) or (SIAG_RS09405 or SIAG_RS09450) or (SIAG_RS09410 or SIAG_RS09435) or SIAG_RS17210 or (SIAG_RS06040 or SIAG_RS09425 or SIAG_RS09420 or SIAG_RS09430)

84. Transport of Glycylleucine by the Apical Pept1 Amino Acid Transporters (GLYLEUPEPT1tc)
   Glycylleucine [extracellular space] + H+ [extracellular space] → Glycylleucine [cytosol] + H+ [cytosol]
   Genes: (SIAG_RS09415 or SIAG_RS09440) or (SIAG_RS09450 or SIAG_RS09405) or (SIAG_RS09435 or SIAG_RS09410) or SIAG_RS17210 or (SIAG_RS09425 or SIAG_RS09420 or SIAG_RS09430 or SIAG_RS06040)

85. Glycyl-L-methionine transport via ABC system (GLYMETabc)
   ATP [cytosol] + Glycyl-L-methionine [extracellular space] + H2O [cytosol] → ADP [cytosol] + Glycyl-L-methionine [cytosol] + H+ [cytosol] + phosphate [cytosol]
   Genes: (SIAG_RS09440 or SIAG_RS09415) or (SIAG_RS09405 or SIAG_RS09450) or (SIAG_RS09435 or SIAG_RS09410) or SIAG_RS17210 or (SIAG_RS09425 or SIAG_RS09430 or SIAG_RS09420 or SIAG_RS06040)

86. Glycyl-L-phenylalanine transport via ABC system (GLYPHEabc)
   ATP [cytosol] + Glycylphenylalanine [extracellular space] + H2O [cytosol] → ADP [cytosol] + Glycylphenylalanine [cytosol] + H+ [cytosol] + phosphate [cytosol]
   Genes: (SIAG_RS09440 or SIAG_RS09415) or (SIAG_RS09405 or SIAG_RS09450) or (SIAG_RS09435 or SIAG_RS09410) or SIAG_RS17210 or (SIAG_RS06040 or SIAG_RS09420 or SIAG_RS09430 or SIAG_RS09425)